Path2Models BMID000000142050: Biosynthesis of unsaturated fatty acids
Organism: Corynebacterium diphtheriae (strain 241)
7 reactions and 5 genes.
The model assigns no subsystems; reactions are grouped by the KEGG pathway of their KEGG reaction, so a group may be only a fragment of its pathway. Arrows are two-way because the pipeline did not curate directions.

- CO(2) + 3-Oxostearoyl-[acp] + holo-[acyl-carrier protein] ⇌ carboxyacetyl-[acyl-carrier protein] + palmitoyl-[acyl-carrier protein] in the intracellular. R07762 (EC 2.3.1.179, 2.3.1.199, 2.3.1.41), encoded by CD241_1752. KEGG R07762.
- H(+) + 3-Oxostearoyl-[acp] + NADPH ⇌ 3-Hydroxyoctadecanoyl-[acp] + NADP(+) in the intracellular. R07763 (EC 1.1.1.100), encoded by CD241_1752. KEGG R07763.
- H2O + (2E)-Octadecenoyl-[acp] ⇌ 3-Hydroxyoctadecanoyl-[acp] in the intracellular. R07764 (EC 4.2.1.134), encoded by CD241_1752. KEGG R07764.
- H(+) + NADH(2-) + (2E)-Octadecenoyl-[acp] ⇌ Octadecanoyl-[acyl-carrier protein] + NAD(+) in the intracellular. R07765 (EC 1.3.1.93), encoded by CD241_1752. KEGG R07765.
- H2O + stearoyl-CoA(4-) ⇌ H(+) + CoA + stearate in the intracellular. Stearoyl-CoA hydrolase (EC 3.1.2.2, 3.1.2.20), encoded by CD241_1306. KEGG R08174.
- H2O + oleoyl-CoA(4-) ⇌ H(+) + CoA + oleate in the intracellular. Oleoyl-CoA hydrolase (EC 3.1.2.-, 3.1.2.2, 3.1.2.20), encoded by CD241_1306. KEGG R08176.
- H2O + palmitoyl-CoA ⇌ H(+) + palmitate + CoA in the intracellular. Palmitoyl-CoA hydrolase (EC 3.1.2.2, 3.1.2.22), encoded by CD241_1306 or CD241_0324 or CD241_0325 or CD241_1657. KEGG R01274.

Genes: CD241_1752, CD241_1306, CD241_0324, CD241_0325, CD241_1657